One subsystem of SRR9220123.asm1 (Gibbons-Lab/2021_microbiome_course_data), a genome-scale metabolic model of an organism or community that the file does not name: 3 reactions and 4 genes.
The model file names no subsystems; reactions are grouped by the subsystem or pathway that their identifiers have in BiGG, VMH, KEGG or MetaCyc, so a group may be only a fragment of its pathway.

- ATP + Glycine + 5-Phospho-beta-D-ribosylamine ⇌ ADP + N1-(5-Phospho-D-ribosyl)glycinamide + H+ + Phosphate in the cytosol. Phosphoribosylamine---glycine ligase (EC 6.3.4.13), encoded by k141_196_27. KEGG R04144; MetaNetX MNXR103139.
- ATP + 2-(Formamido)-N1-(5-phospho-D-ribosyl)acetamidine → ADP + 5-amino-1-(5-phospho-D-ribosyl)imidazole + Phosphate + H+ in the cytosol. Phosphoribosylformylglycinamidine cyclo-ligase (EC 6.3.3.1), encoded by k141_22_14. Rhea 23032, 23033; MetaNetX MNXR138720.
- 5-amino-1-(5-phospho-D-ribosyl)imidazole + ATP + CO2 + H2O → 5-amino-1-(5-phospho-D-ribosyl)imidazole-4-carboxylate + ADP + 2 H+ + Phosphate in the cytosol. Phosphoribosylaminoimidazole carboxylase  ATP dependent, encoded by k141_30_24 and k141_30_25. MetaNetX MNXR95643.

Genes: k141_30_24, k141_30_25, k141_196_27, k141_22_14

Subsystem: Purine metabolism (De novo)